One subsystem of AGORA2 Actinomyces massiliensis 4401292, a genome-scale metabolic model of Actinomyces massiliensis 4401292, version 2.01: 130 reactions and 106 genes.

reaction | equation | compartment | EC | gene rule | PMID
Demand for ATP, Cytosolic | ATP + H2O => ADP + H+ + phosphate | cytosol | - | - | -
DNA replication | => DNA replication | cytosol | - | W5W_RS0109945 and W5W_RS0109950 and W5W_RS0108655 and W5W_RS0110500 and W5W_RS0109550 and (W5W_RS0108090 or W5W_RS0110340) and W5W_RS0114280 and unknown gene and W5W_RS0102460 and unknown gene and (W5W_RS0111580 or W5W_RS0102700) and unknown gene and W5W_RS0107470 and W5W_RS0102420 and W5W_RS0108675 and W5W_RS0113690 and unknown gene and W5W_RS0110480 and W5W_RS0100680 and W5W_RS0102415 and unknown gene and W5W_RS0102455 and W5W_RS0100755 | -
Protein biosynthesis | => Protein biosynthesis | cytosol | - | unknown gene and W5W_RS0106005 and W5W_RS0111335 and W5W_RS0109240 and W5W_RS0105885 and W5W_RS0105955 and unknown gene and W5W_RS0105915 and W5W_RS0105930 and W5W_RS0109385 and (W5W_RS0100925 or W5W_RS0107545) and W5W_RS0105970 and W5W_RS0114300 and W5W_RS0108260 and W5W_RS0105935 and unknown gene and W5W_RS0105995 and W5W_RS0114295 and W5W_RS0107615 and unknown gene and W5W_RS0105940 and W5W_RS0110890 and W5W_RS0107290 and W5W_RS0111705 and unknown gene and W5W_RS0106085 and W5W_RS0110990 and (W5W_RS0106710 or W5W_RS0113635) and W5W_RS0105945 and W5W_RS0107880 and W5W_RS0110995 and W5W_RS0109440 and W5W_RS0109345 and W5W_RS0101545 and W5W_RS0105795 and W5W_RS0108700 and (W5W_RS0106040 or W5W_RS0106705) and W5W_RS0108355 and W5W_RS0105800 and (W5W_RS0106725 or W5W_RS0111075) and W5W_RS0105980 and W5W_RS0109435 and W5W_RS0105965 and W5W_RS0102705 and W5W_RS0113590 and W5W_RS0106000 and W5W_RS0105650 and W5W_RS0105960 and W5W_RS0107155 and W5W_RS0103890 and W5W_RS0105925 and W5W_RS0105880 and W5W_RS0108360 and W5W_RS0107400 and W5W_RS0105950 and W5W_RS14730 and W5W_RS0102710 and W5W_RS0107570 and W5W_RS0113925 and W5W_RS0106050 and W5W_RS0106045 and W5W_RS0105920 and W5W_RS0109610 and W5W_RS0105990 and W5W_RS0102695 and W5W_RS0105075 and W5W_RS0108255 and (W5W_RS0112835 or W5W_RS0106720) and W5W_RS0114305 and W5W_RS0106080 and W5W_RS0106015 and W5W_RS0105975 and W5W_RS0108435 and (W5W_RS0105985 or W5W_RS0106715) and W5W_RS0106010 and unknown gene and W5W_RS15485 | -
RNA transcription | => RNA transcription | cytosol | - | W5W_RS0107800 and W5W_RS0111040 and W5W_RS0107560 and unknown genes and W5W_RS0105815 and W5W_RS14470 and W5W_RS0106055 and W5W_RS0102535 and unknown gene and W5W_RS0105810 and unknown gene and W5W_RS0110550 | -
Boundary reactions, cytosol, leaves the system: 4-Hydroxy-benzyl alcohol; 5-deoxyribose; Hydroquinone; teichuronic acid (GlcA + GalNac, 45 repeating unit).
Boundary reactions, cytosol, both ways: 4,5-dihydroxy-2,3-pentanedione; Produced biomass; Peptidoglycan polymer (n-1 subunits).
Boundary reactions, extracellular space, both ways: meso-2,6-Diaminoheptanedioate; 4-hydroxybenzoate; Acetate; N-acetyl-D-glucosamine; Adenosylcobalamin; D-alanine; L-alanine; L-alanyl-L-aspartate; L-alanyl-L-glutamine; L-alanyl-L-glutamate; L-alanylglycine; L-alanyl-L-histidine; L-alanyl-L-leucine; L-alanyl-L-threonine; Allantoin; L-arabinose; Arbutin; L-arginine; L-asparagine; Biotin; calcium(2+); Cob(I)alamin; Cob(II)alamin; Cadmium; L-cysteinylglycine; Choline; Chloride; Carbon dioxide; Co2+; cytosine; Cu2+; Dextrin; Fe2+; Fe3+; Folate; Formate; D-Fructose; Fumarate; D-Galactose; galactitol; D-Glucosamine; D-glucose; L-glutamine; L-glutamate; Glycine; Glycyl-L-asparagine; Glycyl-L-aspartate; glycine betaine; Glycerol 3-phosphate; Gly-Cys; Glycyl-L-glutamine; Glycyl-L-glutamate; Glycylleucine; Glycyl-L-methionine; Glycylphenylalanine; Glycylproline; Glycyl-L-tyrosine; proton; Water; Hg2+; Hypoxanthine; L-isoleucine; myo-inositol; potassium; D-lactate; L-lactate; Lactulose; Lactose; L-leucine; L-lysine; Maltose; Maltohexaose; maltotriose; D-Mannose; D-Methionine; L-methionine; L-methionyl-L-alanine; L-methionine-R-sulfoxide; L-Methionine Sulfoxide; magnesium; Mn2+; D-Mannitol; Menaquinone 7; Nitrous oxide; Sodium; Ammonium; NMN; Nitric oxide; Nitrite; Nitrate; O2; octadecanoate (n-C18:0); Ornithine; Lead; Protoheme; hydrogenphosphate; Diphosphate; L-proline; Putrescine; D-ribose; Riboflavin; Salicin; D-glucitol; D-serine; L-serine; sulfate; Spermidine; Succinate; Sucrose; Thiamin; Thymidine; Trehalose; L-tryptophan; D-Turanose; L-tyrosine; uracil; L-valine; aldehydo-D-xylose; Zinc.

Subsystem: Exchange/demand reaction